1,4-dichlorobenzene degradation in an organism or community that the file does not name
Subsystem of metacyc_16_0_correct_with_REVERSE (sthiele/pyasp), a genome-scale metabolic model of an organism or community that the file does not name. It holds 6 reactions.
The model file names no subsystems; reactions are grouped by the subsystem or pathway that their identifiers have in BiGG, VMH, KEGG or MetaCyc, so a group may be only a fragment of its pathway.

- 2-chloro-trans-dienelactone: C6H2O4Cl + H2O: H2O ⇌ H+: H + 2-chloromaleylacetate: C6H3O5Cl in the CCO-CYTOSOL. DIENELACHYDRO-RXN, no gene assigned.
- 1,4-dichlorobenzene dihydrodiol: C6H6O2Cl2 + NAD+: C21H26N7O14P2 ⇌ 3,6-dichlorocatechol: C6H4O2Cl2 + NADH: C21H27N7O14P2 + H+: H in the CCO-CYTOSOL. rxn03698, no gene assigned.
- 2-chloromaleylacetate: C6H3O5Cl + NADH: C21H27N7O14P2 ⇌ 2-maleylacetate: C6H4O5 + chloride: Cl + NAD+: C21H26N7O14P2 in the CCO-CYTOSOL. rxn06904, no gene assigned.
- 2-maleylacetate: C6H4O5 + NAD(P)H: + H+: H → 3-oxoadipate: C6H6O5 + NAD(P)+: in the CCO-CYTOSOL. 3-oxoadipate:NAD+ oxidoreductase, no gene assigned.
- 1,4-dichlorobenzene: C6H4Cl2 + oxygen: O2 + NADH: C21H27N7O14P2 + H+: H ⇌ 1,4-dichlorobenzene dihydrodiol: C6H6O2Cl2 + NAD+: C21H26N7O14P2 in the CCO-CYTOSOL. rxn03729, no gene assigned.
- 3,6-dichlorocatechol: C6H4O2Cl2 + oxygen: O2 ⇌ 2 H+: H + 2,5-dichloro-cis,cis-muconate: C6H2O4Cl2 in the CCO-CYTOSOL. rxn03709, no gene assigned.